Cardiolipin Biosynthesis CL(15:0/18:2(9Z,12Z)/18:2(9Z,12Z)/22:1(13Z)) (SMP0098111, PW099134)

Organism: Drosophila melanogaster
Category: Metabolite Pathway / Metabolic

Summary
Cardiolipin (CL) is an important component of the inner mitochondrial membrane where it constitutes about 20% of the total lipid composition. It is essential for the optimal function of numerous enzymes that are involved in mitochondrial energy metabolism (Wikipedia). Cardiolipin biosynthesis occurs mainly in the mitochondria, but there also exists an alternative synthesis route for CDP-diacylglycerol that takes place in the endoplasmic reticulum. This second route may supplement this pathway. All membrane-localized enzymes are coloured dark green in the image. First, dihydroxyacetone phosphate (or glycerone phosphate) from glycolysis is used by the cytosolic enzyme glycerol-3-phosphate dehydrogenase [NAD(+)] to synthesize sn-glycerol 3-phosphate. Second, the mitochondrial outer membrane enzyme glycerol-3-phosphate acyltransferase esterifies an acyl-group to the sn-1 position of sn-glycerol 3-phosphate to form 1-acyl-sn-glycerol 3-phosphate (lysophosphatidic acid or LPA). Third, the enzyme 1-acyl-sn-glycerol-3-phosphate acyltransferase converts LPA into phosphatidic acid (PA or 1,2-diacyl-sn-glycerol 3-phosphate) by esterifying an acyl-group to the sn-2 position of the glycerol backbone. PA is then transferred to the inner mitochondrial membrane to continue cardiolipin synthesis. Fourth, magnesium-dependent phosphatidate cytidylyltransferase catalyzes the conversion of PA into CDP-diacylglycerol. Fifth, CDP-diacylglycerol--glycerol-3-phosphate 3-phosphatidyltransferase synthesizes phosphatidylglycerophosphate (PGP). Sixth, phosphatidylglycerophosphatase and protein-tyrosine phosphatase dephosphorylates PGP to form phosphatidylglycerol (PG). Last, cardiolipin synthase catalyzes the synthesis of cardiolipin by transferring a phosphatidyl group from a second CDP-diacylglycerol to PG. It requires a divalent metal cation cofactor.

Steps
1. NADH + Dihydroxyacetone phosphate + Hydrogen Ion => NAD + Glycerol 3-phosphate; enzyme: Glycerol-3-phosphate dehydrogenase [NAD(+)], cytoplasmic (Gpdh)
2. Pentadecanoyl-CoA + Glycerol 3-phosphate => Coenzyme A + LPA(15:0/0:0); enzyme: BcDNA.GH07066 (mino)
3. Linoleoyl-CoA + LPA(15:0/0:0) => Coenzyme A + PA(15:0/18:2(9Z,12Z)); enzyme: 1-acyl-sn-glycerol-3-phosphate acyltransferase (Agpat1)
4. Transport: PA(15:0/18:2(9Z,12Z)) [Mitochondrial Outer Membrane] => PA(15:0/18:2(9Z,12Z)) [Mitochondrial Inner Membrane]
5. PA(15:0/18:2(9Z,12Z)) + Cytidine triphosphate => CDP-DG(15:0/18:2(9Z,12Z)) + Pyrophosphate; enzyme: Phosphatidate cytidylyltransferase (CdsA-RA); EC 2.7.7.41
6. CDP-DG(15:0/18:2(9Z,12Z)) + Glycerol 3-phosphate => Cytidine monophosphate + PGP(15:0/18:2(9Z,12Z)); enzyme: CDP-diacylglycerol--glycerol-3-phosphate 3-phosphatidyltransferase (PL D); EC 2.7.8.5
7. Water + PGP(15:0/18:2(9Z,12Z)) => PG(15:0/18:2(9Z,12Z)) + Phosphate; enzyme: Phosphatidylglycerophosphatase and protein-tyrosine phosphatase 1 (PTPMT1)
8. CDP-DG(18:2(9Z,12Z)/22:1(13Z)) + PG(15:0/18:2(9Z,12Z)) => Cytidine monophosphate + CL(15:0/18:2(9Z,12Z)/18:2(9Z,12Z)/22:1(13Z)); enzyme: Probable cardiolipin synthase (CMP-forming) (CLS)

Linked pathways
Glycolysis via Dihydroxyacetone phosphate

Proteins
Phosphatidate cytidylyltransferase (CdsA-RA, B6IDT4); BcDNA.GH07066 (mino, Q9Y137); 1-acyl-sn-glycerol-3-phosphate acyltransferase (Agpat1, Q9VYJ4); Glycerol-3-phosphate dehydrogenase [NAD(+)], cytoplasmic (Gpdh, Q9VML0); CDP-diacylglycerol--glycerol-3-phosphate 3-phosphatidyltransferase (PL D, Q9VE36); Phosphatidylglycerophosphatase and protein-tyrosine phosphatase 1 (PTPMT1, Q9VCI6); Probable cardiolipin synthase (CMP-forming) (CLS, Q9VBN4)

Metabolites
CDP-DG(15:0/18:2(9Z,12Z)); CDP-DG(18:2(9Z,12Z)/22:1(13Z)); CL(15:0/18:2(9Z,12Z)/18:2(9Z,12Z)/22:1(13Z)); Coenzyme A; Cytidine monophosphate; Cytidine triphosphate; Dihydroxyacetone phosphate; Glycerol 3-phosphate; Hydrogen Ion; LPA(15:0/0:0); Linoleoyl-CoA; NAD; NADH; PA(15:0/18:2(9Z,12Z)); PG(15:0/18:2(9Z,12Z)); PGP(15:0/18:2(9Z,12Z)); Pentadecanoyl-CoA; Phosphate; Pyrophosphate; Water

References
PMID 21676256, PMID 22409430, PMID 21985965, PMID 10731132, PMID 12537568, PMID 12537572